Selenocompound metabolism in Chlamydia trachomatis L1/115
Subsystem of Path2Models BMID000000142398, a genome-scale metabolic model of Chlamydia trachomatis L1/115. It holds 5 reactions and 3 genes.
The model assigns no subsystems; reactions are grouped by the KEGG pathway of their KEGG reaction, so a group may be only a fragment of its pathway. Arrows are two-way because the pipeline did not curate directions.

1. Hydrogen selenide:NADP+ oxidoreductase (MNXR15372_i), EC 1.8.1.2, 1.8.1.9
   2 H(+) + 3 H2O + 3 NADP(+) + hydrogen selenide ⇌ 5 H(+) + selenous acid + 3 NADPH  (intracellular)
   Genes: L1115_00100

2. Selenomethionine:tRNAMet ligase (AMP-forming) (MNXR59708_i), EC 6.1.1.10
   diphosphate(3-) + AMP + Sem-tRNA(Met) ⇌ L-selenomethionine + ATP + tRNA(Met)  (intracellular)
   Genes: L1115_00034

3. L-selenocysteine selenide-lyase (L-alanine-forming) (MNXR57189_i), EC 4.4.1.16
   H(+) + L-alanine zwitterion + an oxidized electron acceptor + hydrogen selenide ⇌ AH2 + L-selenocysteine zwitterion  (intracellular)
   Genes: L1115_00727

4. Se-methyl-L-selenocysteine methaneselenol-lyase (deaminating; pyruvate-forming) (MNXR61123_i), EC 4.4.1.16
   H2O + Se-methyl-L-selenocysteine zwitterion ⇌ NH4(+) + pyruvate + methylselenol  (intracellular)
   Genes: L1115_00727

5. methaneselenol:NADP+ oxidoreductase (MNXR61128_i), EC 1.8.1.9
   2 H2O + 2 NADP(+) + methylselenol ⇌ 2 H(+) + Methylselenic acid + 2 NADPH  (intracellular)
   Genes: L1115_00100